# Monobactam biosynthesis - Neisseria meningitidis Z2491 (serogroup A)
KEGG pathway nma00261
Organism: Neisseria meningitidis Z2491 (serogroup A) (Prokaryotes > Bacteria > Betaproteobacteria > Neisseria)
The steps and any description are KEGG's general ones. This genome's genes are matched to them by orthology.
Class: Metabolism > Biosynthesis of other secondary metabolites

Monobactams are beta-lactam antibiotics containing a monocyclic beta-lactam nucleus, which is structurally different from penicillin and cephalosporin core structures with another fused ring. This diagram shows biosynthesis of nocardicin A, a naturally occurring monobactam, via the pentapeptide formed by condensation of L-4-hydroxyphenylglycine (L-pHPG), L-arginine and L-serine. Other naturally occurring monobactams are also shown but the biosynthetic pathway is not yet fully characterized. Sulfazecin and other 3-aminomonobactamic acid derivatives are derived from serine or threonine, and tabtoxinine-beta-lactam is a phytotoxin. Aztreonam, a synthetic monobactam originally isolated as SQ 26,180 from Chromobacterium violaceum, is the first clinically used monobactam.

## Reactions
L-Aspartate => 4-Phospho-L-aspartate. ATP + L-Aspartate <=> ADP + 4-Phospho-L-aspartate (R00480, EC 2.7.2.4). Catalysed by aspartate kinase: NMA1701.
Sulfate => Adenylyl sulfate. ATP + Sulfate <=> Diphosphate + Adenylyl sulfate (R00529, EC 2.7.7.4). Catalysed by sulfate adenylyltransferase subunit 1: NMA1364; sulfate adenylyltransferase subunit 2: NMA1365.
Pyruvate + L-Aspartate 4-semialdehyde => (2S,4S)-4-Hydroxy-2,3,4,5-tetrahydrodipicolinate. L-Aspartate 4-semialdehyde + Pyruvate <=> (2S,4S)-4-Hydroxy-2,3,4,5-tetrahydrodipicolinate + H2O (R10147, EC 4.3.3.7). Catalysed by 4-hydroxy-tetrahydrodipicolinate synthase: NMA1124.
(2S,4S)-4-Hydroxy-2,3,4,5-tetrahydrodipicolinate => 2,3,4,5-Tetrahydrodipicolinate. 2,3,4,5-Tetrahydrodipicolinate + NAD+ + H2O <=> (2S,4S)-4-Hydroxy-2,3,4,5-tetrahydrodipicolinate + NADH + H+ (R04198, EC 1.17.1.8). Catalysed by 4-hydroxy-tetrahydrodipicolinate reductase: NMA0066.
(2S,4S)-4-Hydroxy-2,3,4,5-tetrahydrodipicolinate => 2,3,4,5-Tetrahydrodipicolinate. 2,3,4,5-Tetrahydrodipicolinate + NADP+ + H2O <=> (2S,4S)-4-Hydroxy-2,3,4,5-tetrahydrodipicolinate + NADPH + H+ (R04199, EC 1.17.1.8). Catalysed by 4-hydroxy-tetrahydrodipicolinate reductase: NMA0066.

## Other genes on the map
NMA0351: aspartate-semialdehyde dehydrogenase [K00133; EC 1.2.1.11]
